Glycerophospholipid metabolism in Methylocystis bryophila
Subsystem of mbry_add_from_modelseed_3 (xinlia/BuildGEM), a genome-scale metabolic model of Methylocystis bryophila. It holds 23 reactions.
The model file names no subsystems; reactions are grouped by the subsystem or pathway that their identifiers have in BiGG, VMH, KEGG or MetaCyc, so a group may be only a fragment of its pathway.

1. 1-Acyl-sn-glycero-3-phosphoethanolamine aldehydohydrolase (rxn06375_c0), EC 3.1.1.5
   L-2-Lysophosphatidylethanolamine + H2O => Carboxylic acid + H+ + Glycerophosphoethanolamine  (cytosol)

2. sn-Glycero-3-phosphoethanolamine glycerophosphohydrolase (rxn01073_c0), EC 3.1.4.2, 3.1.4.46
   Glycerophosphoethanolamine + H2O => Aminoethanol + H+ + Glycerol-3-phosphate  (cytosol)

3. sn-Glycerol-3-phosphate:NAD+ 2-oxidoreductase (rxn00611_c0), EC 1.1.1.8, 1.1.1.94
   NAD + Glycerol-3-phosphate <=> NADH + H+ + Glycerone-phosphate  (cytosol)

4. sn-Glycerol-3-phosphate:(acceptor) 2-oxidoreductase (rxn00616_c0), EC 1.1.5.3, 1.1.99.5
   FAD + Glycerol-3-phosphate <=> Glycerone-phosphate + FADH2  (cytosol)

5. sn-Glycerol-3-phosphate:NADP+ 2-oxidoreductase (rxn00612_c0), EC 1.1.1.94
   NADP + Glycerol-3-phosphate <=> NADPH + H+ + Glycerone-phosphate  (cytosol)

6. ethanolamine ammonia-lyase (acetaldehyde-forming) (rxn00539_c0), EC 4.3.1.7
   Aminoethanol <=> NH3 + Acetaldehyde  (cytosol)

7. L-2-Lysophosphatidylethanolamine aldehydohydrolase (rxn02450_c0), EC 3.1.1.5
   L-1-Lysophosphatidylethanolamine + H2O => Carboxylic acid + H+ + Glycerophosphoethanolamine  (cytosol)

8. 2-Acyl-sn-glycero-3-phosphocholine acylhydrolase (rxn15365_c0), EC 3.1.1.5
   3-Lysolecithin + H2O => Glycerophosphocholine + H+ + Fatty acid  (cytosol)

9. sn-Glycero-3-phosphocholine glycerophosphohydrolase (rxn00758_c0), EC 3.1.4.2, 3.1.4.46
   H2O + Glycerophosphocholine => Choline + H+ + Glycerol-3-phosphate  (cytosol)

10. Phsophatidyl-L-serine carboxy-lyase (rxn06090_c0), EC 4.1.1.65
   H+ + ps_BS => CO2 + Phosphatidylethanolamine  (cytosol)

11. Phosphatidylethanolamine ethanolaminephosphohydrolase (rxn06087_c0), EC 3.1.4.3
   Phosphatidylethanolamine + H2O => Phosphoethanolamine + H+ + 1,2-Diacyl-sn-glycerol  (cytosol)

12. S-Adenosyl-L-methionine:phosphatidylethanolamine N-methyltransferase (rxn06091_c0), EC 2.1.1.17
   S-Adenosyl-L-methionine + Phosphatidylethanolamine => S-Adenosyl-homocysteine + H+ + Phosphatidyl-N-methylethanolamine  (cytosol)

13. S-Adenosyl-L-methionine:phosphatidyl-N-methylethanolamine N-methyltransferase (rxn06376_c0), EC 2.1.1.71
   Phosphatidyl-N-methylethanolamine + S-Adenosyl-L-methionine => S-Adenosyl-homocysteine + H+ + Phosphatidyl-N-dimethylethanolamine  (cytosol)

14. S-Adenosyl-L-methionine:phosphatidyl-N-dimethylethanolamine N-methyltransferase (rxn05970_c0), EC 2.1.1.71
   Phosphatidyl-N-dimethylethanolamine + S-Adenosyl-L-methionine => S-Adenosyl-homocysteine + H+ + Lecithin  (cytosol)

15. Phosphatidylcholine cholinephosphohydrolase (rxn05964_c0), EC 3.1.4.3
   Lecithin + H2O => Phosphocholine + H+ + 1,2-Diacyl-sn-glycerol  (cytosol)

16. 2-Acyl-sn-glycero-3-phosphoethanolamine O-acyltransferase (rxn06803_c0), EC 2.3.1.40
   L-1-Lysophosphatidylethanolamine + Acyl-[acyl-carrier protein] => Phosphatidylethanolamine + ACP  (cytosol)

17. 1-Acyl-sn-glycero-3-phosphocholine acylhydrolase (rxn39361_c0)
   2-Lysolecithin + H2O => H+ + Glycerophosphocholine + Fatty acid  (cytosol)

18. S-adenosyl-L-methionine:1,2-diacyl-sn-glycerol 3-amino-3-carboxypropyltransferase (rxn15942_c0)
   S-Adenosyl-L-methionine + 1,2-Diacyl-sn-glycerol => DGHS + H+ + 5-Methylthioadenosine  (cytosol)

19. S-adenosylmethionine:diacylglycerylhomoserine N-methyltransferase (diacylglyceryl-N,N,N-trimethylhomoserine-forming) (rxn15943_c0)
   3 S-Adenosyl-L-methionine + DGHS => DGTS + 3 S-Adenosyl-homocysteine + 3 H+  (cytosol)

20. Phosphatidylglycerol cholinephosphohydrolase (rxn06079_c0), EC 3.1.4.3
   H2O + Phosphatidylglycerol => H+ + Glycerol-3-phosphate + 1,2-Diacyl-sn-glycerol  (cytosol)

21. CTP:phosphatidate cytidyltransferase (rxn06043_c0), EC 2.7.7.41
   CTP + 1,2-diacyl-sn-glycerol 3-phosphate => PPi + CDP-diacylglycerol  (cytosol)

22. CDPdiacylglycerol phosphatidylhydrolase (rxn06041_c0), EC 3.6.1.26
   H2O + CDP-diacylglycerol => CMP + 2 H+ + 1,2-diacyl-sn-glycerol 3-phosphate  (cytosol)

23. CDP-diacylglycerol:phosphatidylglycerol 3-phosphatidyltransferase (rxn06081_c0), EC 2.7.8.-
   Phosphatidylglycerol + CDP-diacylglycerol => Cardiolipin + CMP + H+  (cytosol)